Pantothenate and CoA biosynthesis in Streptococcus suis ST3
Subsystem of Path2Models BMID000000140480, a genome-scale metabolic model of Streptococcus suis ST3. It holds 17 reactions and 22 genes.
The model assigns no subsystems; reactions are grouped by the KEGG pathway of their KEGG reaction, so a group may be only a fragment of its pathway. Arrows are two-way because the pipeline did not curate directions.

1. pyruvate:pyruvate acetaldehydetransferase (decarboxylating) (MNXR392_i), EC 2.2.1.6, 4.1.3.18
   H(+) + 2 pyruvate <-> CO(2) + 2-acetyllactate  (intracellular)
   Genes: SSUST3_1735 or SSUST3_1736 or MetaCyc_GHXD_1753_MONOMER or MetaCyc_GHXD_1754_MONOMER

2. 2,3-Dihydroxy-3-methylbutanoate:NADP+ oxidoreductase (isomerizing) (MNXR3145_i), EC 1.1.1.86
   H(+) + 2-acetyllactate + NADPH <-> NADP(+) + 2,3-dihydroxy-3-methylbutanoate  (intracellular)
   Genes: SSUST3_1734 or MetaCyc_GHXD_1752_MONOMER

3. 2,3-Dihydroxy-3-methylbutanoate hydro-lyase (MNXR1535_i), EC 4.2.1.9
   2,3-dihydroxy-3-methylbutanoate <-> H2O + 3-methyl-2-oxobutanoate  (intracellular)
   Genes: SSUST3_1742 or MetaCyc_GHXD_1760_MONOMER

4. L-Valine:2-oxoglutarate aminotransferase (MNXR32586_i), EC 2.6.1.42, 2.6.1.6
   3-methyl-2-oxobutanoate + L-glutamate <-> L-valine zwitterion + 2-oxoglutarate  (intracellular)
   Genes: SSUST3_0905 or SSUST3_0357 or MetaCyc_GHXD_932_MONOMER

5. 5,10-Methylenetetrahydrofolate:3-methyl-2-oxobutanoate hydroxymethyltransferase (MNXR3626_i), EC 2.1.2.11
   (6R)-5,10-methylenetetrahydrofolate + H2O + 3-methyl-2-oxobutanoate <-> (6S)-5,6,7,8-tetrahydrofolate + 2-dehydropantoate  (intracellular)

6. (R)-Pantoate:NADP+ 2-oxidoreductase (MNXR1788_i), EC 1.1.1.169
   H(+) + NADPH + 2-dehydropantoate <-> NADP(+) + (R)-pantoate  (intracellular)
   Genes: SSUST3_0662 or MetaCyc_GHXD_699_MONOMER

7. (R)-Pantoate:beta-alanine ligase (AMP-forming) (MNXR4088_i), EC 6.3.2.1
   H(+) + diphosphate(3-) + AMP + (R)-pantothenate <-> beta-alanine zwitterion + ATP + (R)-pantoate  (intracellular)
   Genes: MetaCyc_GHXD_748_MONOMER

8. N-[(R)-4'-Phosphopantothenoyl]-L-cysteine carboxy-lyase (MNXR4382_i), EC 4.1.1.36
   H(+) + N-[(R)-4-phosphonatopantothenoyl]-L-cysteinate <-> CO(2) + D-pantetheine 4'-phosphate  (intracellular)

9. ATP:pantothenate 4'-phosphotransferase (MNXR5843_i), EC 2.7.1.33, 2.7.1.34
   H(+) + D-pantetheine 4'-phosphate + ADP <-> pantetheine + ATP  (intracellular)
   Genes: SSUST3_1118

10. ATP:pantetheine-4'-phosphate adenylyltransferase (MNXR4514_i), EC 2.7.7.3
   H(+) + ATP + D-pantetheine 4'-phosphate <-> diphosphate(3-) + 3'-dephospho-CoA(2-)  (intracellular)
   Genes: SSUST3_1523 or MetaCyc_GHXD_1543_MONOMER

11. ATP:dephospho-CoA 3'-phosphotransferase (MNXR1772_i), EC 2.7.1.24
   H(+) + CoA + ADP <-> ATP + 3'-dephospho-CoA(2-)  (intracellular)
   Genes: SSUST3_0588 or MetaCyc_GHXD_626_MONOMER

12. Dephospho-CoA nucleotidohydrolase (MNXR1773_i), EC 3.6.1.9
   H2O + 3'-dephospho-CoA(2-) <-> 2 H(+) + AMP + D-pantetheine 4'-phosphate  (intracellular)
   Genes: SSUST3_1523

13. [Acyl-carrier-protein] 4'-pantetheine-phosphohydrolase (MNXR35616_i), EC 3.1.4.14
   H2O + holo-[acyl-carrier protein] <-> apo-[acyl-carrier protein] + D-pantetheine 4'-phosphate  (intracellular)

14. CoA:apo-[acyl-carrier-protein] pantetheinephosphotransferase (MNXR35618_i), EC 2.7.8.-, 2.7.8.7
   CoA + apo-[acyl-carrier protein] <-> adenosine 3',5'-bisphosphate + holo-[acyl-carrier protein]  (intracellular)
   Genes: SSUST3_1649 or MetaCyc_GHXD_1668_MONOMER

15. (R)-4'-Phosphopantothenate:L-cysteine ligase (MNXR4400_i), EC 6.3.2.5
   (R)-4'-phosphopantothenate + L-cysteine zwitterion + CTP(3-) <-> H(+) + diphosphate(3-) + CMP + N-[(R)-4-phosphonatopantothenoyl]-L-cysteinate  (intracellular)

16. ATP:pantothenate 4'-phosphotransferase (MNXR15661_i), EC 2.7.1.33
   H(+) + N-[(R)-4-phosphonatopantothenoyl]-L-cysteinate + ADP <-> ATP + N-[(R)-pantothenoyl]-L-cysteinate  (intracellular)
   Genes: SSUST3_1118

17. ATP:pantothenate 4'-phosphotransferase (MNXR4362_i), EC 2.7.1.33
   H(+) + (R)-4'-phosphopantothenate + ADP <-> ATP + (R)-pantothenate  (intracellular)
   Genes: SSUST3_1118 or MetaCyc_GHXD_1142_MONOMER

Genes: SSUST3_0905, SSUST3_0357, MetaCyc_GHXD_932_MONOMER, SSUST3_1742, MetaCyc_GHXD_1760_MONOMER, SSUST3_1735, SSUST3_1736, MetaCyc_GHXD_1753_MONOMER, MetaCyc_GHXD_1754_MONOMER, SSUST3_0588, MetaCyc_GHXD_626_MONOMER, SSUST3_1649, MetaCyc_GHXD_1668_MONOMER, SSUST3_1118, MetaCyc_GHXD_1142_MONOMER, SSUST3_0662, MetaCyc_GHXD_699_MONOMER, SSUST3_1734, MetaCyc_GHXD_1752_MONOMER, SSUST3_1523, MetaCyc_GHXD_1543_MONOMER, MetaCyc_GHXD_748_MONOMER